One subsystem of lane122s000540_bin.2.p (franciscozorrilla/soil_auxo), a genome-scale metabolic model of an organism or community that the file does not name: 3 reactions and 3 genes.
The model file names no subsystems; reactions are grouped by the subsystem or pathway that their identifiers have in BiGG, VMH, KEGG or MetaCyc, so a group may be only a fragment of its pathway.

- ATP + Deoxyadenosine => ADP + DAMP + H+ in the cytosol. Deoxyadenosine kinase (EC 2.7.1.145, 2.7.1.74, 2.7.1.76), encoded by NODE_8_length_15566_cov_86_557815_10.
- ATP + Deoxyguanosine => ADP + DGMP + H+ in the cytosol. Deoxyguanosine kinase (EC 2.7.1.113, 2.7.1.145, 2.7.1.74), encoded by NODE_8_length_15566_cov_86_557815_9.
- ATP + IDP <=> ADP + ITP in the cytosol. Nucleoside diphosphate kinase  ATPIDP (EC 2.7.4.6), encoded by NODE_2_length_1045098_cov_75_010510_269.

Genes: NODE_8_length_15566_cov_86_557815_10, NODE_8_length_15566_cov_86_557815_9, NODE_2_length_1045098_cov_75_010510_269

Subsystem: Purine metabolism